Lactobacillus lindneri strain TMW 1.481 (Tjmoutinho/Lactobacillus): Glyoxylate and dicarboxylate metabolism
Organism: Fructilactobacillus lindneri
3 reactions and 5 genes.
The model file names no subsystems; reactions are grouped by the subsystem or pathway that their identifiers have in BiGG, VMH, KEGG or MetaCyc, so a group may be only a fragment of its pathway.

1. glycine synthase, EC 1.4.4.2, 1.8.1.4, 2.1.2.10
   NAD + Glycine + Tetrahydrofolate <=> NADH + CO2 + NH3 + 5-10-Methylenetetrahydrofolate  (cytosol)
   Genes: 53444_._21_._peg_._727

2. 2-oxoglutarate:glyoxylate succinaldehydetransferase (decarboxylating), EC 2.2.1.5
   CO2 + 2-Hydroxy-3-oxoadipate <=> 2-Oxoglutarate + Glyoxalate + H+  (cytosol)
   Genes: 53444_._21_._peg_._386 or 53444_._21_._peg_._387

3. hydroxypyruvate carboxy-lyase (glycolaldehyde-forming), EC 4.1.1.40
   H+ + Hydroxypyruvate <=> CO2 + Glycolaldehyde  (cytosol)
   Genes: 53444_._21_._peg_._342 or 53444_._21_._peg_._343

Genes: 53444_._21_._peg_._727, 53444_._21_._peg_._386, 53444_._21_._peg_._387, 53444_._21_._peg_._342, 53444_._21_._peg_._343